Pathway: Chlorocyclohexane and chlorobenzene degradation - Sphingopyxis sp. YF1
KEGG pathway spyf00361
Organism: Sphingopyxis sp. YF1 (Prokaryotes > Bacteria > Alphaproteobacteria > Sphingopyxis)
Projected from a reference pathway through KEGG orthologs, so not all of it need apply to this organism.
Class: Metabolism > Xenobiotics biodegradation and metabolism

## Reactions
* 1,3,4,6-Tetrachloro-1,4-cyclohexadiene => 2,4,5-Trichloro-2,5-cyclohexadiene-1-ol. 1,3,4,6-Tetrachloro-1,4-cyclohexadiene + H2O <=> 2,4,5-Trichloro-2,5-cyclohexadiene-1-ol + Hydrochloric acid (R05369, EC 3.8.1.5). Catalysed by haloalkane dehalogenase: EAO27_12130.
* 2,4,5-Trichloro-2,5-cyclohexadiene-1-ol => 2,5-Dichloro-2,5-cyclohexadiene-1,4-diol. 2,4,5-Trichloro-2,5-cyclohexadiene-1-ol + H2O <=> 2,5-Dichloro-2,5-cyclohexadiene-1,4-diol + Hydrochloric acid (R05370, EC 3.8.1.5). Catalysed by haloalkane dehalogenase: EAO27_12130.
* 2,5-Dichloro-carboxymethylenebut-2-en-4-olide => 2,5-Dichloro-4-oxohex-2-enedioate. 2,5-Dichloro-carboxymethylenebut-2-en-4-olide + H2O <=> 2,5-Dichloro-4-oxohex-2-enedioate (R06835, EC 3.1.1.45). Catalysed by carboxymethylenebutenolidase: EAO27_07310, EAO27_15820, EAO27_17975.
* cis-2-Chloro-4-carboxymethylenebut-2-en-1,4-olide => 2-Chloromaleylacetate. cis-2-Chloro-4-carboxymethylenebut-2-en-1,4-olide + H2O <=> 2-Chloromaleylacetate (R05511, EC 3.1.1.45). Catalysed by carboxymethylenebutenolidase: EAO27_07310, EAO27_15820, EAO27_17975.
* trans-4-Carboxymethylenebut-2-en-4-olide => 2-Maleylacetate. trans-4-Carboxymethylenebut-2-en-4-olide + H2O <=> 2-Maleylacetate (R06838, EC 3.1.1.45). Catalysed by carboxymethylenebutenolidase: EAO27_07310, EAO27_15820, EAO27_17975.
* cis-4-Carboxymethylenebut-2-en-4-olide => 2-Maleylacetate. cis-4-Carboxymethylenebut-2-en-4-olide + H2O <=> 2-Maleylacetate (R03893, EC 3.1.1.45). Catalysed by carboxymethylenebutenolidase: EAO27_07310, EAO27_15820, EAO27_17975.
* Protoanemonin => cis-Acetylacrylate. Protoanemonin + H2O <=> cis-Acetylacrylate (R05510, EC 3.1.1.45). Catalysed by carboxymethylenebutenolidase: EAO27_07310, EAO27_15820, EAO27_17975.
* beta-1,2,3,4,5,6-Hexachlorocyclohexane => beta-2,3,4,5,6-Pentachlorocyclohexanol. beta-1,2,3,4,5,6-Hexachlorocyclohexane + H2O <=> beta-2,3,4,5,6-Pentachlorocyclohexanol + Hydrochloric acid (R07669, EC 3.8.1.5). Catalysed by haloalkane dehalogenase: EAO27_12130.
* beta-2,3,4,5,6-Pentachlorocyclohexanol => beta-2,3,5,6-Tetrachloro-1,4-cyclohexanediol. beta-2,3,4,5,6-Pentachlorocyclohexanol + H2O <=> beta-2,3,5,6-Tetrachloro-1,4-cyclohexanediol + Hydrochloric acid (R07670, EC 3.8.1.5). Catalysed by haloalkane dehalogenase: EAO27_12130.
* 2,3,5-Trichlorodienelactone => 2,3,5-Trichloromaleylacetate. 2,3,5-Trichlorodienelactone + H2O <=> 2,3,5-Trichloromaleylacetate (R09136, EC 3.1.1.45). Catalysed by carboxymethylenebutenolidase: EAO27_07310, EAO27_15820, EAO27_17975.

## Other genes on the map
* EAO27_17085
